One subsystem of AGORA 1.03 Bacteroides sp. 2_1_7, a genome-scale metabolic model of Bacteroides sp. 2_1_7: 18 reactions and 6 genes.

1. Hydrolysis of L-alanyl-L-aspartate
   L-alanyl-L-aspartate + H2O <-> L-alanine + L-aspartate(1-)  (cytosol)
   Genes: 457388.5.peg.1527 or 457388.5.peg.2157 or 457388.5.peg.2447 or 457388.5.peg.3270 or 457388.5.peg.3270 or 457388.5.peg.3425 or 457388.5.peg.380

2. Hydrolysis of L-alanyl-L-glutamine
   L-alanyl-L-glutamine + H2O <-> L-alanine + L-glutamine  (cytosol)
   Genes: 457388.5.peg.1527 or 457388.5.peg.2157 or 457388.5.peg.2447 or 457388.5.peg.3270 or 457388.5.peg.3270 or 457388.5.peg.3425 or 457388.5.peg.380

3. Hydrolysis of L-alanyl-L-glutamate
   L-alanyl-L-glutamate + H2O <-> L-alanine + L-glutamate(1-)  (cytosol)
   Genes: 457388.5.peg.1527 or 457388.5.peg.2157 or 457388.5.peg.2447 or 457388.5.peg.3270 or 457388.5.peg.3270 or 457388.5.peg.3425 or 457388.5.peg.380

4. Hydrolysis of L-alanylglycine
   L-alanylglycine + H2O <-> L-alanine + Glycine  (cytosol)
   Genes: 457388.5.peg.1527 or 457388.5.peg.2157 or 457388.5.peg.2447 or 457388.5.peg.3270 or 457388.5.peg.3270 or 457388.5.peg.3425 or 457388.5.peg.380

5. Hydrolysis of L-alanyl-L-histidine
   L-alanyl-L-histidine + H2O <-> L-alanine + L-histidine  (cytosol)
   Genes: 457388.5.peg.1527 or 457388.5.peg.2157 or 457388.5.peg.2447 or 457388.5.peg.3270 or 457388.5.peg.3270 or 457388.5.peg.3425 or 457388.5.peg.380

6. Hydrolysis of L-alanyl-L-leucine
   L-alanyl-L-leucine + H2O <-> L-alanine + L-leucine  (cytosol)
   Genes: 457388.5.peg.1527 or 457388.5.peg.2157 or 457388.5.peg.2447 or 457388.5.peg.3270 or 457388.5.peg.3270 or 457388.5.peg.3425 or 457388.5.peg.380

7. Hydrolysis of L-alanyl-L-threonine
   L-alanyl-L-threonine + H2O <-> L-alanine + L-threonine  (cytosol)
   Genes: 457388.5.peg.1527 or 457388.5.peg.2157 or 457388.5.peg.2447 or 457388.5.peg.3270 or 457388.5.peg.3270 or 457388.5.peg.3425 or 457388.5.peg.380

8. Hydrolysis of L-methionyl-L-alanine
   H2O + L-methionyl-L-alanine <-> L-alanine + L-methionine  (cytosol)
   Genes: 457388.5.peg.1527 or 457388.5.peg.2157 or 457388.5.peg.2447 or 457388.5.peg.3270 or 457388.5.peg.3270 or 457388.5.peg.3425 or 457388.5.peg.380

9. Hydrolysis of Glycyl-L-methionine
   Glycyl-L-methionine + H2O <-> Glycine + L-methionine  (cytosol)
   Genes: 457388.5.peg.1527 or 457388.5.peg.2157 or 457388.5.peg.2447 or 457388.5.peg.3270 or 457388.5.peg.3270 or 457388.5.peg.3425 or 457388.5.peg.380

10. Hydrolysis of Glycyl-L-asparagine
   Glycyl-L-asparagine + H2O <-> L-asparagine + Glycine  (cytosol)
   Genes: 457388.5.peg.1527 or 457388.5.peg.2157 or 457388.5.peg.2447 or 457388.5.peg.3270 or 457388.5.peg.3270 or 457388.5.peg.3425 or 457388.5.peg.380

11. Hydrolysis of Glycyl-L-aspartate
   Glycyl-L-aspartate + H2O <-> L-aspartate(1-) + Glycine  (cytosol)
   Genes: 457388.5.peg.1527 or 457388.5.peg.2157 or 457388.5.peg.2447 or 457388.5.peg.3270 or 457388.5.peg.3270 or 457388.5.peg.3425 or 457388.5.peg.380

12. Hydrolysis of Glycyl-L-glutamine
   Glycyl-L-glutamine + H2O <-> L-glutamine + Glycine  (cytosol)
   Genes: 457388.5.peg.1527 or 457388.5.peg.2157 or 457388.5.peg.2447 or 457388.5.peg.3270 or 457388.5.peg.3270 or 457388.5.peg.3425 or 457388.5.peg.380

13. Hydrolysis of Glycyl-L-glutamate
   Glycyl-L-glutamate + H2O <-> L-glutamate(1-) + Glycine  (cytosol)
   Genes: 457388.5.peg.1527 or 457388.5.peg.2157 or 457388.5.peg.2447 or 457388.5.peg.3270 or 457388.5.peg.3270 or 457388.5.peg.3425 or 457388.5.peg.380

14. Hydrolysis of Glycylleucine, EC 3.4.11.2
   Glycylleucine + H2O <-> Glycine + L-leucine  (cytosol)
   Genes: 457388.5.peg.1527 or 457388.5.peg.2157 or 457388.5.peg.2447 or 457388.5.peg.3270 or 457388.5.peg.3270 or 457388.5.peg.3425 or 457388.5.peg.380

15. Hydrolysis of Glycylphenylalanine, EC 3.4.11.2, 3.4.13
   Glycylphenylalanine + H2O <-> Glycine + L-phenylalanine  (cytosol)
   Genes: 457388.5.peg.1527 or 457388.5.peg.2157 or 457388.5.peg.2447 or 457388.5.peg.3270 or 457388.5.peg.3270 or 457388.5.peg.3425 or 457388.5.peg.380

16. Hydrolysis of Prolylglycine, EC 3.4.13.18
   Glycylproline + H2O <-> Glycine + L-proline  (cytosol)
   Genes: 457388.5.peg.1527 or 457388.5.peg.2157 or 457388.5.peg.2447 or 457388.5.peg.3270 or 457388.5.peg.3270 or 457388.5.peg.3425 or 457388.5.peg.380

17. Hydrolysis of Glycyl-L-tyrosine
   Glycyl-L-tyrosine + H2O <-> Glycine + L-tyrosine  (cytosol)
   Genes: 457388.5.peg.1527 or 457388.5.peg.2157 or 457388.5.peg.2447 or 457388.5.peg.3270 or 457388.5.peg.3270 or 457388.5.peg.3425 or 457388.5.peg.380

18. Gly-Cys aminopeptidase
   Gly-Cys + H2O -> L-cysteine + Glycine  (cytosol)
   Genes: 457388.5.peg.1527 or 457388.5.peg.2157 or 457388.5.peg.2447 or 457388.5.peg.3270 or 457388.5.peg.3270 or 457388.5.peg.3425 or 457388.5.peg.380

Genes: 457388.5.peg.1527, 457388.5.peg.2157, 457388.5.peg.2447, 457388.5.peg.3270, 457388.5.peg.3425, 457388.5.peg.380

Subsystem: Peptide metabolism